One subsystem of Recon2.2_FBC_trimmed_final (PhysiCelldFBA/dfba_sbml_models), a genome-scale metabolic model of an organism or community that the file does not name: 63 reactions and 85 genes.
The model file names no subsystems; reactions are grouped by the subsystem or pathway that their identifiers have in BiGG, VMH, KEGG or MetaCyc, so a group may be only a fragment of its pathway.

- ATP(4-) => 3',5'-cyclic AMP(1-) + diphosphate(3-) in the cytoplasm. adenylate cyclase (EC 4.6.1.1), encoded by HGNC_21285 or HGNC_232 or HGNC_233 or HGNC_234 or HGNC_235 or HGNC_236 or HGNC_237 or HGNC_238 or HGNC_239 or HGNC_240.
- 3',5'-cyclic AMP(1-) + H2O => AMP(2-) + H+ in the cytoplasm. 3,5-cyclic-nucleotide phosphodiesterase (EC 3.1.4.17, 3.1.4.53), encoded by HGNC_8772 or HGNC_8773 or HGNC_8774 or HGNC_8775 or HGNC_8776 or HGNC_8777 or HGNC_8778 or HGNC_8779 or HGNC_8780 or HGNC_8781 or HGNC_8782 or HGNC_8783 or HGNC_8791 or HGNC_8792 or HGNC_8793 or HGNC_8794.
- AMP(2-) + ATP(4-) <=> 2 ADP(3-) in the cytoplasm. adenylate kinase (EC 2.7.4.3), encoded by HGNC_20091 or HGNC_361 or HGNC_362 or HGNC_365.
- AMP(2-) + GTP(4-) <=> ADP(3-) + GDP(3-) in the cytoplasm. adentylate kinase (GTP) (EC 2.7.4.10, 2.7.4.4), encoded by HGNC_365.
- ATP(4-) + CMP(2-) <=> ADP(3-) + CDP(3-) in the cytoplasm. cytidylate kinase (CMP) (EC 2.7.4.14, 2.7.4.25), encoded by HGNC_18170.
- ATP(4-) + dCMP(2-) <=> ADP(3-) + dCDP(3-) in the cytoplasm. cytidylate kinase (dCMP) (EC 2.7.4.13, 2.7.4.14, 2.7.4.25), encoded by HGNC_18170.
- ATP(4-) + dGMP(2-) <=> ADP(3-) + dGDP(2-) in the cytoplasm. deoxyguanylate kinase (dGMP:ATP) (EC 2.7.4.12, 2.7.4.13, 2.7.4.8), encoded by HGNC_4693.
- ATP(4-) + GMP(2-) <=> ADP(3-) + GDP(3-) in the cytoplasm. guanylate kinase (GMP:ATP) (EC 2.7.4.8), encoded by HGNC_4693.
- ATP(4-) + GDP(3-) <=> ADP(3-) + GTP(4-) in the cytoplasm. nucleoside-diphosphate kinase (ATP:GDP) (EC 2.7.4.6), encoded by HGNC_20461 or HGNC_20567 or (HGNC_7849 and HGNC_7850) or HGNC_7851.
- ATP(4-) + UDP(3-) <=> ADP(3-) + UTP(4-) in the cytoplasm. nucleoside-diphosphate kinase (ATP:UDP) (EC 2.7.4.6), encoded by HGNC_20461 or HGNC_20567 or (HGNC_7849 and HGNC_7850) or HGNC_7851.
- ATP(4-) + CDP(3-) <=> ADP(3-) + CTP(4-) in the cytoplasm. nucleoside-diphosphate kinase (ATP:CDP) (EC 2.7.4.6), encoded by HGNC_20461 or HGNC_20567 or (HGNC_7849 and HGNC_7850) or HGNC_7851.
- ATP(4-) + dTDP(3-) <=> ADP(3-) + dTTP(4-) in the cytoplasm. nucleoside-diphosphate kinase (ATP:dTDP) (EC 2.7.4.6), encoded by HGNC_20461 or HGNC_20567 or (HGNC_7849 and HGNC_7850) or HGNC_7851.
- ATP(4-) + dGDP(2-) <=> ADP(3-) + dGTP in the cytoplasm. Nucleoside-diphosphate kinase (ATP:dGDP) (EC 2.7.4.6), encoded by HGNC_20461 or HGNC_20567 or (HGNC_7849 and HGNC_7850) or HGNC_7851.
- ATP(4-) + dUDP(3-) <=> ADP(3-) + dUTP in the cytoplasm. Nucleoside-diphosphate kinase (ATP:dUDP) (EC 2.7.4.6), encoded by HGNC_20461 or HGNC_20567 or (HGNC_7849 and HGNC_7850) or HGNC_7851.
- ATP(4-) + dCDP(3-) <=> ADP(3-) + dCTP in the cytoplasm. nucleoside-diphosphate kinase (ATP:dCDP) (EC 2.7.4.6), encoded by HGNC_20461 or HGNC_20567 or (HGNC_7849 and HGNC_7850) or HGNC_7851.
- ATP(4-) + dADP(3-) <=> ADP(3-) + dATP(4-) in the cytoplasm. Nucleoside-diphosphate kinase (ATP:dADP) (EC 2.7.4.6), encoded by HGNC_20461 or HGNC_20567 or (HGNC_7849 and HGNC_7850) or HGNC_7851.
- ADP(3-) + thioredoxin => dADP(3-) + H2O + thioredoxin disulfide in the cytoplasm. ribonucleoside-diphosphate reductase (ADP) (EC 1.17.4.1), encoded by (HGNC_10451 and HGNC_10452) or HGNC_17296.
- ATP(4-) + UMP(2-) <=> ADP(3-) + UDP(3-) in the cytoplasm. UMP kinase (EC 2.7.4.14, 2.7.4.22, 2.7.4.4), encoded by HGNC_18170.
- thioredoxin + UDP(3-) => dUDP(3-) + H2O + thioredoxin disulfide in the cytoplasm. ribonucleoside-diphosphate reductase (UDP) (EC 1.17.4.1), encoded by (HGNC_10451 and HGNC_10452) or HGNC_17296.
- dUTP + H2O => dUMP(2-) + H+ + diphosphate(3-) in the cytoplasm. dUTP diphosphatase (EC 3.6.1.-, 3.6.1.23, 3.6.1.9), no gene assigned.
- dUMP(2-) + H2O => 2'-deoxyuridine + phosphate in the cytoplasm. 5-nucleotidase (dUMP) (EC 3.1.3.5, 3.1.3.89), encoded by HGNC_17144 or HGNC_17820.
- ATP(4-) + 2'-deoxyuridine => ADP(3-) + dUMP(2-) + H+ in the cytoplasm. deoxyuridine kinase (ATP:Deoxyuridine) (EC 2.7.1.145, 2.7.1.21), encoded by HGNC_11830 or HGNC_11831.
- dUMP(2-) + (6R)-5,10-methylenetetrahydrofolate(2-) => dihydrofolate(2-) + dTMP(2-) in the cytoplasm. thymidylate synthase (EC 2.1.1.45), encoded by HGNC_12441.
- ATP(4-) + dTMP(2-) => ADP(3-) + dTDP(3-) in the cytoplasm. dTMP kinase (EC 2.7.4.12, 2.7.4.13, 2.7.4.9), encoded by HGNC_3061.
- dTMP(2-) + H2O => phosphate + thymidine in the cytoplasm. 5-nucleotidase (dTMP) (EC 3.1.3.35, 3.1.3.5, 3.1.3.89), encoded by HGNC_17144 or HGNC_17818 or HGNC_17820 or HGNC_8021 or HGNC_8022.
- ATP(4-) + thymidine => ADP(3-) + dTMP(2-) + H+ in the cytoplasm. thymidine kinase (ATP:thymidine) (EC 2.7.1.145, 2.7.1.21), encoded by HGNC_11830 or HGNC_11831.
- phosphate + thymidine <=> 2-deoxy-D-ribofuranose 1-phosphate(2-) + thymine in the cytoplasm. thymidine phosphorylase (EC 2.4.2.2, 2.4.2.4), encoded by HGNC_3148.
- 2'-deoxyuridine + phosphate <=> 2-deoxy-D-ribofuranose 1-phosphate(2-) + uracil in the cytoplasm. deoxyuridine phosphorylase (EC 2.4.2.1, 2.4.2.2, 2.4.2.3), encoded by HGNC_23061 or HGNC_7892.
- 2'-deoxyadenosine + phosphate <=> 2-deoxy-D-ribofuranose 1-phosphate(2-) + adenine in the cytoplasm. purine-nucleoside phosphorylase (Deoxyadenosine) (EC 2.4.2.1), encoded by HGNC_7892.
- 2'-deoxyguanosine + phosphate <=> 2-deoxy-D-ribofuranose 1-phosphate(2-) + guanine in the cytoplasm. purine-nucleoside phosphorylase (Deoxyguanosine) (EC 2.4.2.1, 2.4.2.4), encoded by HGNC_7892.
- 2'-deoxyinosine + phosphate <=> 2-deoxy-D-ribofuranose 1-phosphate(2-) + hypoxanthine in the cytoplasm. purine-nucleoside phosphorylase (Deoxyinosine) (EC 2.4.2.1, 2.4.2.4), encoded by HGNC_7892.
- hypoxanthine + 5-O-phosphonato-alpha-D-ribofuranosyl diphosphate(5-) => IMP(2-) + diphosphate(3-) in the cytoplasm. hypoxanthine phosphoribosyltransferase (Hypoxanthine) (EC 2.4.2.8), encoded by HGNC_5157.
- H2O + IMP(2-) => inosine + phosphate in the cytoplasm. 5-nucleotidase (IMP) (EC 3.1.3.5, 3.1.3.99), encoded by HGNC_17818 or HGNC_17820 or HGNC_8021 or HGNC_8022.
- inosine + phosphate <=> hypoxanthine + alpha-D-ribose 1-phosphate(2-) in the cytoplasm. purine-nucleoside phosphorylase (Inosine) (EC 2.4.2.1, 2.4.2.15), encoded by HGNC_7892.
- adenosine + phosphate <=> adenine + alpha-D-ribose 1-phosphate(2-) in the cytoplasm. purine-nucleoside phosphorylase (Adenosine) (EC 2.4.2.1), encoded by HGNC_7892.
- adenine + 5-O-phosphonato-alpha-D-ribofuranosyl diphosphate(5-) => AMP(2-) + diphosphate(3-) in the cytoplasm. adenine phosphoribosyltransferase (EC 2.4.2.7, 2.4.2.8), encoded by HGNC_626.
- AMP(2-) + H2O => adenosine + phosphate in the cytoplasm. 5-nucleotidase (AMP) (EC 3.1.3.5), encoded by HGNC_17144 or HGNC_17818 or HGNC_17820 or HGNC_8022.
- adenosine + H2O + H+ => inosine + ammonium in the cytoplasm. Adenosine deaminase (EC 3.5.4.4), encoded by HGNC_186.
- ATP(4-) + inosine => ADP(3-) + H+ + IMP(2-) in the cytoplasm. insosine kinase (EC 2.7.1.73), no gene assigned.
- adenosine + ATP(4-) => ADP(3-) + AMP(2-) + H+ in the cytoplasm. adenosine kinase (EC 2.7.1.20, 2.7.1.74), encoded by HGNC_257.
- guanosine + phosphate <=> guanine + alpha-D-ribose 1-phosphate(2-) in the cytoplasm. purine-nucleoside phosphorylase (Guanosine) (EC 2.4.2.1, 2.4.2.15), encoded by HGNC_7892.
- guanine + H2O + H+ => ammonium + 9H-xanthine in the cytoplasm. guanine deaminase (EC 3.5.4.3), encoded by HGNC_4212.
- phosphate + xanthosine <=> alpha-D-ribose 1-phosphate(2-) + 9H-xanthine in the cytoplasm. purine-nucleoside phosphorylase (Xanthosine) (EC 2.4.2.-, 2.4.2.1), encoded by HGNC_7892.
- phosphate + uridine <=> alpha-D-ribose 1-phosphate(2-) + uracil in the cytoplasm. pyrimidine-nucleoside phosphorylase (uracil) (EC 2.4.2.2, 2.4.2.3), encoded by HGNC_12576 or HGNC_23061.
- guanine + 5-O-phosphonato-alpha-D-ribofuranosyl diphosphate(5-) => GMP(2-) + diphosphate(3-) in the cytoplasm. guanine phosphoribosyltransferase (EC 2.4.2.22, 2.4.2.7, 2.4.2.8), encoded by HGNC_5157.
- GMP(2-) + H2O => guanosine + phosphate in the cytoplasm. 5-nucleotidase (GMP) (EC 3.1.3.5), encoded by HGNC_17818 or HGNC_17820 or HGNC_8021 or HGNC_8022.
- GTP(4-) => 3',5'-cyclic GMP(1-) + diphosphate(3-) in the cytoplasm. guanylate cyclase (EC 4.6.1.1, 4.6.1.2), encoded by (HGNC_4684 and HGNC_4687) or (HGNC_4685 and HGNC_4686) or (HGNC_4685 and HGNC_4687) or HGNC_4688 or HGNC_4689 or HGNC_4691 or HGNC_7943 or HGNC_7944.
- 3',5'-cyclic GMP(1-) + H2O => GMP(2-) + H+ in the cytoplasm. 3,5-cyclic-nucleotide phosphodiesterase (EC 3.1.4.17, 3.1.4.35), encoded by HGNC_8772 or HGNC_8773 or HGNC_8774 or HGNC_8775 or HGNC_8776 or HGNC_8777 or HGNC_8778 or HGNC_8779 or HGNC_8784 or (HGNC_8785 and HGNC_8786 and HGNC_8787 and HGNC_8788 and HGNC_8789) or (HGNC_8785 and HGNC_8786 and HGNC_8790) or HGNC_8787 or HGNC_8795.
- GDP(3-) + thioredoxin => dGDP(2-) + H2O + thioredoxin disulfide in the cytoplasm. ribonucleoside-diphosphate reductase (GDP) (EC 1.17.4.1), encoded by (HGNC_10451 and HGNC_10452) or HGNC_17296.
- CDP(3-) + thioredoxin => dCDP(3-) + H2O + thioredoxin disulfide in the cytoplasm. ribonucleoside-diphosphate reductase (CDP) (EC 1.17.4.1), encoded by (HGNC_10451 and HGNC_10452) or HGNC_17296.
- ADP-D-ribose(2-) + H2O => AMP(2-) + 2 H+ + alpha-D-ribofuranose 5-phosphate in the cytoplasm. ADPribose diphosphatase (EC 3.6.1.13), encoded by HGNC_8052.
- ATP(4-) + H+ + nicotinate D-ribonucleotide(2-) => deamido-NAD(+) + diphosphate(3-) in the cytoplasm. nicotinate-nucleotide adenylyltransferase (EC 2.7.7.1, 2.7.7.18), encoded by HGNC_16789 or HGNC_17877 or HGNC_20989.
- H2O + 5'-xanthylate(2-) => phosphate + xanthosine in the cytoplasm. 5-nucleotidase (XMP) (EC 3.1.3.5), encoded by HGNC_17144 or HGNC_17818 or HGNC_17820 or HGNC_8021 or HGNC_8022.
- dCMP(2-) + H2O => 2'-deoxycytidine + phosphate in the cytoplasm. 5-nucleotidase (dCMP) (EC 3.1.3.5, 3.1.3.89), encoded by HGNC_17144 or HGNC_17818 or HGNC_17820 or HGNC_4678 or HGNC_8021.
- 2'-deoxycytidine + H2O + H+ => 2'-deoxyuridine + ammonium in the cytoplasm. deoxycytidine deaminase (EC 3.5.4.5), encoded by HGNC_1712 or HGNC_13203.
- dAMP(2-) + H2O => 2'-deoxyadenosine + phosphate in the cytoplasm. 5-nucleotidase (dAMP) (EC 3.1.3.5, 3.1.3.89), encoded by HGNC_17144 or HGNC_17818 or HGNC_17820 or HGNC_8021 or HGNC_8022.
- 2'-deoxyadenosine + H2O + H+ => 2'-deoxyinosine + ammonium in the cytoplasm. Deoxyadenosine deaminase (EC 3.5.4.4), encoded by HGNC_186.
- dGMP(2-) + H2O => 2'-deoxyguanosine + phosphate in the cytoplasm. 5-nucleotidase (dGMP) (EC 3.1.3.5, 3.1.3.89), encoded by HGNC_17144 or HGNC_17818 or HGNC_17820 or HGNC_8021 or HGNC_8022.
- cytidine + H2O + H+ => ammonium + uridine in the cytoplasm. cytidine deaminase (EC 3.5.4.5), encoded by HGNC_1712 or HGNC_13203.
- ATP(4-) + uridine => ADP(3-) + H+ + UMP(2-) in the cytoplasm. uridine kinase (ATP:Uridine) (EC 2.7.1.213, 2.7.1.48), encoded by HGNC_12562 or HGNC_14859 or HGNC_15938.
- H2O + UMP(2-) => phosphate + uridine in the cytoplasm. 5-nucleotidase (UMP) (EC 3.1.3.5), encoded by HGNC_17820.
- ATP(4-) + cytidine => ADP(3-) + CMP(2-) + H+ in the cytoplasm. ATPcytidine 5-phosphotransferase (EC 2.7.1.213, 2.7.1.48), encoded by HGNC_12562 or HGNC_14859.
- CMP(2-) + H2O => cytidine + phosphate in the cytoplasm. 5-nucleotidase (CMP) (EC 3.1.3.5, 3.1.3.91), encoded by HGNC_17144 or HGNC_17818 or HGNC_17820 or HGNC_8021 or HGNC_8022.

Genes: HGNC_186, HGNC_20091, HGNC_361, HGNC_362, HGNC_365, HGNC_21285, HGNC_232, HGNC_233, HGNC_234, HGNC_235, HGNC_236, HGNC_237, HGNC_238, HGNC_239, HGNC_240, HGNC_257, HGNC_8052, HGNC_626, HGNC_1712, HGNC_13203, HGNC_12562, HGNC_14859, HGNC_18170, HGNC_4693, HGNC_3061, HGNC_11830, HGNC_11831, HGNC_23061, HGNC_7892, HGNC_4684, HGNC_4687, HGNC_4685, HGNC_4686, HGNC_4688, HGNC_4689, HGNC_4691, HGNC_7943, HGNC_7944, HGNC_4212, HGNC_5157, HGNC_20461, HGNC_20567, HGNC_7849, HGNC_7850, HGNC_7851, HGNC_16789, HGNC_17877, HGNC_20989, HGNC_17144, HGNC_17820, HGNC_17818, HGNC_8021, HGNC_8022, HGNC_4678, HGNC_8772, HGNC_8773, HGNC_8774, HGNC_8775, HGNC_8776, HGNC_8777, HGNC_8778, HGNC_8779, HGNC_8780, HGNC_8781, HGNC_8782, HGNC_8783, HGNC_8791, HGNC_8792, HGNC_8793, HGNC_8794, HGNC_8784, HGNC_8785, HGNC_8786, HGNC_8787, HGNC_8788, HGNC_8789, HGNC_8790, HGNC_8795, HGNC_12576, HGNC_10451, HGNC_10452, HGNC_17296, HGNC_3148, HGNC_12441, HGNC_15938

Subsystem: Nucleotide Salvage Pathway